KBase model GCF_000300295.4: genome-scale metabolic model of Piscirickettsia salmonis LF-89 = ATCC VR-1361

The model has 953 reactions, 920 metabolites and 580 genes. Metabolites by compartment: cytosol 850, extracellular space 70.
The model file names no subsystems; reactions are grouped by the subsystem or pathway that their identifiers have in BiGG, VMH, KEGG or MetaCyc, so a group may be only a fragment of its pathway.

Subsystems (reactions, genes):
- Reactions with no subsystem: 196, 151
- Exchange and demand reactions: 72, 0
- Transport: 53, 83
- Glycerophospholipid metabolism: 49, 11
- Pyrimidine metabolism: 47, 27
- Purine metabolism: 43, 27
- Fatty acid biosynthesis: 29, 11
- Porphyrin and chlorophyll metabolism: 22, 12
- Glycine, serine and threonine metabolism: 21, 23
- Cysteine and methionine metabolism: 19, 13
- Phenylalanine, tyrosine and tryptophan biosynthesis: 18, 17
- Lipopolysaccharide biosynthesis: 18, 11
- Fatty acid elongation: 17, 7
- Arginine and proline metabolism: 17, 12
- Glycolysis / Gluconeogenesis: 14, 12
- Ubiquinone and other terpenoid-quinone biosynthesis: 14, 9
- Folate biosynthesis: 13, 10
- Amino sugar and nucleotide sugar metabolism: 13, 15
- Citrate cycle (TCA cycle): 11, 9
- Nicotinate and nicotinamide metabolism: 11, 8
- Vitamin B6 metabolism: 11, 8
- Transport, Inner Membrane: 11, 8
- Alanine, aspartate and glutamate metabolism: 10, 10
- Valine, leucine and isoleucine degradation: 10, 8
- Lipopolysaccharide Biosynthesis / Recycling: 10, 0
- Pantothenate and CoA biosynthesis: 9, 4
- Terpenoid backbone biosynthesis: 9, 6
- Riboflavin metabolism: 9, 6
- Histidine metabolism: 8, 6
- Pentose phosphate pathway: 8, 8
- Peptidoglycan biosynthesis: 7, 4
- Lysine biosynthesis: 7, 4
- Pyruvate metabolism: 7, 7
- Streptomycin biosynthesis: 6, 5
- Thiamine metabolism: 6, 3
- Inorganic Ion Transport and Metabolism: 5, 46
- Propanoate metabolism: 5, 2
- Galactose metabolism: 5, 7
- Glyoxylate and dicarboxylate metabolism: 5, 5
- Glutathione metabolism: 4, 9
- Cofactor and Prosthetic Group Biosynthesis: 4, 5
- Fatty Acid Degradation: 4, 7
- Phenylalanine metabolism: 4, 6
- One carbon pool by folate: 4, 2
- Oxidative Phosphorylation: 3, 16
- Transport, extracellular: 3, 3
- Synthesis and degradation of ketone bodies: 3, 4
- D-Alanine metabolism: 3, 3
- beta-Alanine metabolism: 3, 5
- Lysine degradation: 3, 2
- Nitrogen metabolism: 3, 2
- Fructose and mannose metabolism: 3, 4
- Biotin metabolism: 3, 3
- Methane metabolism: 2, 2
- Lipid A-core biosynthesis (E. coli K-12): 2, 2
- Transport, Vacuolar: 2, 1
- Inositol phosphate metabolism: 2, 1
- Carbon fixation in photosynthetic organisms: 2, 2
- superpathway of chorismate metabolism: 2, 1
- Citric Acid Cycle: 2, 4
- D-Glutamine and D-glutamate metabolism: 2, 2
- long-chain fatty acid activation: 2, 2
- Biosynthesis of siderophore group nonribosomal peptides: 1, 2
- Alternate Carbon Metabolism: 1, 1
- superpathway of (Kdo)2-lipid A biosynthesis: 1, 1
- (aminomethyl)phosphonate degradation: 1, 1
- spermine and spermidine degradation I: 1, 1
- Purine and Pyrimidine Biosynthesis: 1, 1
- Cyanoamino acid metabolism: 1, 1
- glycerol degradation I: 1, 1
- Teichoic acid biosynthesis: 1, 1
- superpathway of phospholipid biosynthesis I (bacteria): 1, 2
- Peptidoglycan Metabolism: 1, 1
- Pentose and glucuronate interconversions: 1, 2
- Transport, periplasmatic: 1, 1
- Lipoic acid metabolism: 1, 2
- superoxide radicals degradation: 1, 2
- Oxidoreduction of electron transfer metabolites: 1, 12
- rubber biosynthesis: 1, 1
- Starch and sucrose metabolism: 1, 1
- ATP biosynthesis: 1, 5
- Butanoate metabolism: 1, 2
- ophiobolin F biosynthesis: 1, 1
- aerobic respiration I (cytochrome c): 1, 4
- Quinone Biosynthesis: 1, 1
- Glycerolipid metabolism: 1, 1
- Valine, leucine, and isoleucine metabolism: 1, 2
- Carbon fixation pathways in prokaryotes: 1, 4
- superpathway of cytosolic glycolysis (plants), pyruvate dehydrogenase and TCA cycle: 1, 2
- Channel-type facilitator: 1, 2
- Nucleotide Metabolism: 1, 1
- Aminobenzoate degradation: 1, 1
- superpathway of histidine, purine, and pyrimidine biosynthesis: 1, 1
- sedoheptulose bisphosphate bypass: 1, 1
- superpathway of purine nucleotides de novo biosynthesis II: 1, 1
- Benzoate degradation: 1, 1
- Fatty acid activation: 1, 2
- Toluene degradation: 1, 0
- L-lysine biosynthesis I: 1, 0
- Fatty acid synthesis: 1, 0
- Threonine and Lysine Metabolism: 1, 0
- L-valine degradation I: 1, 0
- L-leucine degradation I: 1, 0
- L-isoleucine degradation I: 1, 0
- Lipids: 1, 0

Biomass reaction GramNegativeBiomass auto biomass: 35.5403 H2O + 40.1102 ATP + 0.00309647 NAD + 0.00309647 NADP + 0.00309647 CoA + 0.00309647 FAD + 0.00309647 Pyridoxal phosphate + 0.00309647 S-Adenosyl-L-methionine + 0.219088 L-Glutamate + 0.00309647 Heme + 0.00309647 Mn2+ + 0.50987 Glycine + 0.00309647 Zn2+ + 0.427934 L-Alanine + 0.135407 GTP + 0.285438 L-Lysine + 0.200831 L-Aspartate + 0.00309647 GSH + 0.00309647 Sulfate + 0.246697 L-Arginine + 0.0841036 CTP + 0.219088 L-Glutamine + 0.179456 L-Serine + 0.00309647 TPP + 0.00309647 Cu2+ + 0.127801 L-Methionine + 0.0908319 UTP + 0.00309647 Ca2+ + 0.0472019 L-Tryptophan + 0.154519 L-Phenylalanine + 0.120677 L-Tyrosine + 0.0761465 L-Cysteine + 0.00309647 Tetrahydrofolate + 0.00309647 Cl- + 0.375389 L-Leucine + 0.0193551 dATP + 0.00309647 Putrescine + 0.0792636 L-Histidine + 0.184355 L-Proline + 0.200831 L-Asparagine + 0.00309647 Co2+ + 0.352233 L-Valine + 0.211073 L-Threonine + 0.00309647 Calomide + 0.00309647 10-Formyltetrahydrofolate + 0.00309647 K+ + 0.00309647 Riboflavin + 0.0126897 dGTP + 0.00309647 Mg + 0.00309647 Spermidine + 0.241799 L-Isoleucine + 0.00309647 5-Methyltetrahydrofolate + 0.0126897 dCTP + 0.0193551 TTP + 0.00309647 Siroheme + 0.0250106 Bactoprenyl diphosphate + 0.00309647 Fe2+ + 0.00309647 fe3 + 0.00309647 ACP + 0.00309647 2-Demethylmenaquinone 8 + 0.0250106 core oligosaccharide lipid A + 0.00309647 Menaquinone 8 + 0.010648 phosphatidylethanolamine dioctadecanoyl + 0.010648 Phosphatidylglycerol dioctadecanoyl + 0.00309647 Ubiquinone-8 + 0.0250106 Peptidoglycan polymer (n subunits) + 0.010648 Diisoheptadecanoylphosphatidylethanolamine + 0.010648 Dianteisoheptadecanoylphosphatidylethanolamine + 0.010648 Diisoheptadecanoylphosphatidylglycerol + 0.010648 Dianteisoheptadecanoylphosphatidylglycerol + 0.010648 Stearoylcardiolipin (B. subtilis) + 0.010648 Isoheptadecanoylcardiolipin (B. subtilis) + 0.010648 Anteisoheptadecanoylcardiolipin (B. subtilis) + Protein biosynthesis + DNA replication + RNA transcription => 40 ADP + 39.9969 Phosphate + 0.484608 PPi + 40 H+ + 0.00309647 Dimethylbenzimidazole + 0.00309647 Cobinamide + Biomass + 0.00309647 apo-ACP + 0.0250106 Peptidoglycan polymer (n-1 subunits)